Exchange/demand reaction in Escherichia coli DEC15B
Subsystem of AGORA2 Escherichia coli DEC15B, a genome-scale metabolic model of Escherichia coli DEC15B, version 2.01. It holds 580 reactions and 113 genes.

1. Demand for ATP, Cytosolic (DM_atp_c_)
   ATP + H2O → ADP + H+ + phosphate  (cytosol)

2. DNA replication (dreplication)
   → DNA replication  (cytosol)
   Genes: BE29_RS04600 and (WP_000059111.1 or BE29_RS04595) and unknown gene and BE29_RS08200 and BE29_RS11515 and unknown genes and BE29_RS08240 and (WP_000126681.1 or BE29_RS02515) and unknown genes and BE29_RS03220 and BE29_RS21610 and BE29_RS18595 and unknown gene and (WP_001342100.1 or BE29_RS17595) and BE29_RS22355 and BE29_RS23710 and BE29_RS04040 and (BE29_RS12295 or WP_001281259.1) and (BE29_RS04610 or WP_000072067.1) and unknown gene and (BE29_RS08030 or WP_000833618.1 or WP_000918839.1)

3. Protein biosynthesis (pbiosynthesis)
   → Protein biosynthesis  (cytosol)
   Genes: BE29_RS15190 and BE29_RS20025 and BE29_RS04590 and BE29_RS07220 and BE29_RS14080 and BE29_RS06820 and BE29_RS07515 and BE29_RS06800 and (BE29_RS02190 or BE29_RS09335) and BE29_RS06835 and BE29_RS06885 and BE29_RS0126870 and unknown gene and BE29_RS00730 and BE29_RS05275 and BE29_RS01845 and BE29_RS06810 and BE29_RS02940 and BE29_RS15180 and BE29_RS08035 and BE29_RS10310 and BE29_RS22085 and BE29_RS07215 and BE29_RS12825 and BE29_RS05650 and BE29_RS06750 and unknown gene and BE29_RS06870 and unknown gene and BE29_RS15195 and (BE29_RS23215 or BE29_RS03215) and BE29_RS15825 and BE29_RS06865 and BE29_RS06815 and BE29_RS06895 and BE29_RS02935 and BE29_RS20210 and BE29_RS06905 and BE29_RS06825 and unknown gene and BE29_RS01840 and BE29_RS15200 and BE29_RS06745 and BE29_RS01835 and BE29_RS06785 and BE29_RS10580 and BE29_RS01540 and BE29_RS11560 and BE29_RS05655 and BE29_RS23690 and BE29_RS0126070 and (BE29_RS23220 or BE29_RS06880) and BE29_RS06845 and BE29_RS05280 and BE29_RS06855 and BE29_RS06795 and BE29_RS06850 and BE29_RS02930 and BE29_RS07410 and BE29_RS0124535 and BE29_RS21600 and BE29_RS06805 and BE29_RS15185 and (BE29_RS06935 or WP_000004432.1) and BE29_RS06775 and BE29_RS06540 and BE29_RS06840 and BE29_RS06790 and BE29_RS06860 and BE29_RS06780 and BE29_RS23785 and BE29_RS14430 and BE29_RS10595 and BE29_RS06830 and BE29_RS07415 and BE29_RS06890 and BE29_RS11025

4. RNA transcription (rtranscription)
   → RNA transcription  (cytosol)
   Genes: BE29_RS02920 and (WP_001031057.1 or BE29_RS07495) and BE29_RS02925 and unknown genes and BE29_RS06900 and BE29_RS10590 and (BE29_RS08025 or WP_000437371.1) and unknown gene and BE29_RS08080 and BE29_RS11855 and (BE29_RS04585 or WP_000239730.1) and BE29_RS10770

Boundary reactions, cytosol, leaves the system: 4-Hydroxy-benzyl alcohol; 5-deoxyribose; 5-Methylthio-D-ribose; S-Adenosyl-4-methylthio-2-oxobutanoate; glycolaldehyde; Hydroquinone; Sodium; Biotin; 5-Deoxyadenosine; glycine betaine; KDO(2)-lipid IV(A) with laurate; [ThiS protein].

Boundary reactions, cytosol, both ways: 4,5-dihydroxy-2,3-pentanedione; Produced biomass; 5,6-Dimethylbenzimidazole; Sulfur; Thiocarboxy-[ThiS protein].

Boundary reactions, extracellular space, both ways: 1,5-Diaminopentane; 1-hydroxy S-ibuprofen; 1-hydroxy S-ibuprofen-glucuronide; 1-OH-midazolam-glucuronide; 1-OH-midazolam; 2-Dehydro-3-deoxy-D-gluconate; 2-Demethylmenaquinone 8; 2-hydroxy-atorvastatin-acid / ortho-hydroxy-atorvastatin acid; 2-hydroxy-atorvastatin-acyl-glucuronide; 2-hydroxy-atorvastatin-lactone / ortho-hydroxy-atorvastatin lactone; 2-hydroxy-atorvastatin-lactone-glucuronide; 2-hydroxy-S-ibuprofen; 2-hydroxy S-ibuprofen-glucuronide; 2-Hydroxyphenylacetate; 2-Oxobutanoate; 2-Hydroxycarbamazepine; 2-Hydroxy Carbamazepine Glucuronide; 2-Hydroxymetronidazole; 2-Hydroxymetronidazole Glucuronide; (3,4-dihydroxyphenyl)acetate; L-dopa; 3-hydroxy S-ibuprofen; 3-hydroxy S-ibuprofen-glucuronide; 3-Hydroxyphenylacetate; 3-methoxy-acetaminophen; 3-Hydroxycarbamazepine; 3-Hydroxy Carbamazepine Glucuronide; 3-Hydroxydesloratadine; 3-Hydroxydesloratadine Glucuronide; 3-Hydroxy N-Desethylamiodarone (3-Hydroxy_MDEA) (M8); 3-Hydroxy N-Desethylamiodarone Glucuronide (3-Hydroxy_MDEA_Glc) (M15); 3-Hydroxymorphinan; 3-Hydroxymorphinan O-Glucuronide; 4-Aminobutanoate; 4-Aminobenzoate; 4-Dehydroxytempol; 4-Dehydroxytempol 1-O-Glucuronide; 4-OH-midazolam-glucuronide; (4-hydroxyphenyl)acetaldehyde; 4-Hydroxydiclofenac; 4-Hydroxydiclofenac Glucuronide; 4-Hydroxybenzyl Ketoprofen; 4-Hydroxybenzyl Ketoprofen Glucuronide; 4-Hydroxy Levamisole (M1); 4-Hydroxy Levamisole Glucuronide; 4-Hydroxymethamphetamine; 4-Hydroxymethamphetamine Glucuronide; 4-Hydroxypropanolol; 4-Hydroxypropranolol Glucuronide; 4-Hydroxytriazolam; 4-Hydroxy Triazolam Glucuronide; 4-Hydroxyvoriconazole; 4-Hydroxyvoriconazole Glucuronide; 4-OH-midazolam; 5-Fluorouracil; 5-Methyltetrahydrofolate; 5-Hydroxy-Sulfapyridine; 5-Hydroxy-Sulfapyridine-O-Glucuronide; 5-hydroxy-fluvastatin; 5-hydroxy-fluvastatin-glucuronide; 6-beta-OH-gliclazide; 6-beta-OH-gliclazide-glucuronide; 6-hydroxy-fluvastatin; 6-hydroxy-fluvastatin-glucuronide; 7-Aminoclonazepam; 7-beta-OH-gliclazide; 7-beta-OH-gliclazide-glucuronide; 7-Dehydrochenodeoxycholate; 3alpha,12alpha-Dihydroxy-7-oxo-5beta-cholanate; 7-hydroxy-Efavirenz; 7-hydroxy-Efavirenz Glucuronide; 8,14-Dihydroxyefavirenz; 8,14-Dihydroxyefavirenz Glucuronide; 8-hydroxy-Efavirenz; 8-hydroxy-Efavirenz Glucuronide; chenodeoxycholate; L-cysteate(1-); N-Hydroxylated Phenacetin; N-Hydroxylated Phenacetin Glucuronide; R-6-Hydroxywarfarin; R-6-Hydroxywarfarin Glucuronate; R-7-Hydroxywarfarin; R-7-Hydroxy Warfarin Glucuronate; R-8-Hydroxywarfarin; R-8-Hydroxywarfarin Glucuronate; S-4-Hydroxywarfarin; S-4-Hydroxywarfarin Glucuronate; S-6-Hydroxywarfarin; S-6-Hydroxywarfarin Glucuronate; Acetate; Acetyl 4-Aminobenzoylglycine; Acetyl 4-Aminobenzoylglycine Glucuronide; Acetaldehyde; N-acetyl-D-glucosamine; acetaminophen/ paracetamol; Acetaminophen Glucuronide; Acetaminophen glucuronide; Adenosine; Adenosylcobalamin; 2-Oxoglutarate; D-alanine; L-alanine; L-alanyl-L-aspartate; L-alanyl-L-glutamine; L-alanyl-L-glutamate; L-alanylglycine; L-alanyl-L-histidine; L-alanyl-L-leucine; L-alanyl-L-threonine; Allantoin; 4-Hydroxyalprazolam; 4-Hydroxyalprazolam Glucuronide; Alpha-Hydroxyalprazolam; Alpha-Hydroxyalprazolam Glucuronide; Desmethylalfentanil (AM14); Desmethylalfentanil Glucuronide (AM14 Glucuronide); AM1c (cyclosporine); AM1c-glucuronide (cyclosporine); N-(4-Hydroxyphenyl)Propanamide (AM5); N-(4-Hydroxyphenyl)Propanamide Glucuronide (AM5 Glucuronide); Desmethylnoralfentanil (AM6); Desmethylnoralfentanil Glucuronide (AM6 Glucuronide); Amiodarone; Carboxylamiodarone (M12); Carboxylamiodarone Glucuronide (M19); Amiodarone Glucuronide (M16); 4-Aminobenzoylglycine; 4-Aminobenzoylglycine Glucuronide; Oxidation Product Of M3 M6; Amantadine M6 Glucuronide; 7-Amino Nitrozepam; L-arabinose; Arbutin; L-arginine; L-asparagine; arsenite; arsenate; L-aspartate; atorvastatin-acid; atorvastatin-acyl-glucuronide / G2; atorvastatin-ether-glucuronide -G1; atorvastatin-lactone; atorvastatin-lactone-ether-glucuronide / G3; (Bis-(P-Hydroxyphenyl)-Pyridyl-2-Methane; Bis-(P-Hydroxy-Phenyl)-Pyridyl-2-Methane Glucuronide; BILR 355; BILR M10; BILR M12; BILR M14; BILR M15.

Boundary reactions, extracellular space, both ways: BILR M16; BILR M7; Bosentan; Bosentan Glucuronide; Biotin; butanesulfonate; benzoate; Benzoic Acid Glucuronide; Benzamide; calcium(2+); S-carboxy ibuprofen; S-carboxy ibuprofen glucuronide; Cob(I)alamin; Cob(II)alamin; Carbamazepine; Carbamazepine Glucuronide; Cadmium; CD6168; CD6168 Glucuronide; cellobiose; L-cysteinylglycine; Chloramphenicol; Chloramphenicol 3-Glucuronide; Choline; Cholate; Citrate; Chloride; Celecoxib; Carboxycelecoxib; Carboxycelecoxib Glucuronide; Celecoxib Glucuronide; Clopidogrel Carboxylic Acid; Clopidogrel Acyl-Beta-D-Glucuronide; Carbon dioxide; Co2+; L-Carnitine; cerivastatin-M1; cerivastatin-M23; cytosine; crotonobetaine; Cu2+; cerivastatin-M1-glucuronide; cerivastatin-M23-glucuronide; Cyanate; Cytidine; Clonazepam; Deaminated Amiodarone (M5); Deaminated Amiodarone Glucuronide (M14); 2-deoxyadenosine; Diclofenac; Diclofenac Acyl Glucuronide; deoxycholic acid; Deoxycytidine; Di-N-Desethylamiodarone (DDEA); Di-N-Desethylamiodarone Glucuronide Conjugate (DDEA_Glc); Desmethylastemizole; Desmethylastemozole Glucuronide; Gemcitabine; 2,2-Difluorodeoxyuridine; glycochenodeoxycholate; Deoxyguanosine; 5,6-Dihydro-5-fluorouracil; 2,3-dihydroxicinnamic acid; 3-(2,3-Dihydroxyphenyl)propanoate; Digoxin; Digoxin 16-Glucuronide; Deoxyinosine; Deleobuvir; Deleobuvir Glucuronide; Dimethylamine; Dimethyl sulfide; Dimethyl sulfoxide; 5-O-Desmethyl Donepezil; 6-O-Desmethyldonepezil; Donepezil Metabolite M11; Donepezil Metabolite M12; Donepezil Metabolite M13; Donepezil Metabolite M14; Donepezil Metabolite M9; Etravarine Dihydroxylated (M4, M5, M6); Etravarine Dihydroxylated Glucuronide; Dihydroxyvoriconazole; Dihydroxyvoriconazole Glucuronide; Dopamine; 2-deoxy-D-ribose; Deoxyuridine; Dextrorphan; Dextrorphan O-Glucuronide; Efavirenz; Efavirenz Glucuronide; Eltrombopag; Eltrombopag Glucuronide (M2); Eltrombopag M3 (Glucuronide Conjugate); Eltrombopag M4 (Glucuronide Conjugate); Estradiol c; 17beta-estradiol 3-glucosiduronic acid; Estriol c; 16-Glucuronide-estriol; Estrone cytosol; estrone 3-glucosiduronic acid; Ethanolamine; ethanesulfonate; Ethanol; Ezetimibe; Ezetimibe Glucuronide; formaldehyde; 5-Fluorocytosine; Fe2+; Fe3+; Ferrichrome; Folate; Formate; D-Fructose; D-Fructuronate; L-Fucose 1-phosphate; Fumarate; fluvastatin; fluvstatin-glucuronide; des-isopropyl-dihydro-fluvastatin-tetranor; des-isopropyl-dihydro-fluvastatin-tetranor-glucuronide; D-Glucose 6-phosphate; D-Galactose; D-Galactarate; D-Galactonate; galactitol; D-Galacturonate; D-Glucosamine; gamma-butyrobetaine; glycocholate; glucuronide-conjugate of 3-methoxy-acetaminophen; D-glucose; D-gluconate; D-glucarate(2-); D-glucuronate; L-glutamine; Galantamine; Galantamine Glucuronide; L-glutamate; Glycine; Glycyl-L-asparagine; Glycyl-L-aspartate; glycine betaine; Glycerol; Glycerol 3-phosphate; glycolate; Gly-Cys; Glycyl-L-glutamine; Glycyl-L-glutamate; Glycylleucine; Glycyl-L-methionine.

Boundary reactions, extracellular space, both ways: Glycylphenylalanine; Glycylproline; Glycyl-L-tyrosine; Gemfibrozil; Gemfibrozil 1-O-Beta-Glucuronide; Gemfibrozil M1 (4-Ring Hydroxylated Metabolite); Gemfibrozil M2 (Benzyl Alcohol Metabolite); Gemfibrozil M3 (Benzoic Acid Metabolite); M3 Glucuronide; M2 Glucuronide; M1 Glucuronide; Guanosine; glucuronide-thiomethyl-acetaminophen conjugate; proton; Hydrogen; Water; Hexadecanoate (n-C16:0); hexanesulfonate; Hg2+; L-histidine; Hesperetin; Hesperetin 3,7-Diglucuronide; Hesperetin 3-O-Glucuronide (Aglycone Of Hesperidin); Hesperetin 3-O-Sulfate; Hesperetin 3-O-Glucuronide 7-Sulfate; Hesperetin 7-O-Glucuronide (Aglycone Of Hesperidin); Hesperetin 7-O-Sulfate; Hesperetin 7-O-Glucuronide 3-Sulfate; Hypoxanthine; ibuprofen-S; ibuprofen acyl glucuronide; L-Idonate; L-isoleucine; Indomethacin; Indomethacin Glucuronide; indole-3-acetate; Indole; Inosine; Indinavir; Indanyl Glucuronide M1; Isethionic acid; Isosorbide 5-Mononitrate; Isosorbide 5-Mononitrate 2-Beta-D-Glucuronide; potassium; Ketoprofen (2-(3-Benzoylphenyl)Propionic Acid); Ketoprofen Glucuronide; D-lactate; L-lactate; Lactulose; Lactose; L-leucine; Losartan-E3174/ losartan-M6; Losartan; Losartan-N1-glucuronide; Losartan-M4 (glucuronide derivative); Losartan-N2-glucuronide / Losartan-M7; L-lysine; L-malate; Maltose; Maltohexaose; maltotriose; D-Mannose; D-Mannose 6-phosphate; mannotriose (beta-1,4); Midazolam; Midazolam Glucuronide; Midazolam-Glucuronide; Melibiose; methanol; D-Methionine; L-methionine; L-methionyl-L-alanine; L-methionine-R-sulfoxide; L-Methionine Sulfoxide; magnesium; Misonidazole; Misonidazole Glucuronide; Mn2+; D-Mannitol; 3-(n-Morpholino)Propanesulfonic Acid; Menaquinone 7; Menaquinone 8; Morphine; Morphine 3-Glucuronide; Morphine 6-Glucuronide; methanesulfonate; Metronidazole; Metronidazole Beta-D-Glucuronide; Sodium; Nicotinate; Nicotinamide; Nitrosochloramphenicol; Ammonium; NMN; Nitrite; Nitrate; Nisoldipine (M5); Nisoldipine (M5) Glucuronide; Norverapamil; Norverapamil Glucuronide; Nitrazepam, Benzalin, Neozepam; O2; octadecanoate (n-C18:0); O-Desmethylepigalantamine; O-Desmethylepigalantamine Glucuronide; O-Desmethylgalantamine; O-Desmethylgalantamine Glucuronide; Etravarine Monohydroxylated (M1, M2, M3); Etravarine Monohydroxylated Glucuronide (M7); P-Hydroxyphenobarbital; Phenobarbital O-Glucuronide; Ornithine; oxalate(2-); phenylacetate; Lead; p-Cresol; L-phenylalanine; Protoheme; p-hydroxyphenylpropionic acid; 3-(3-Hydroxyphenyl)Propionate Glucuronide; Phenacetin Glucuronide; hydrogenphosphate; Pimelate; (R)-Pantothenate; Propionate; Diphosphate; Phenylpropanoate; L-proline; Probenecid; Probenecid Acyl Beta-D-Glucuronide; Prontosil; Prontosil Glucuronide; Propranolol; Propranolol Glucuronide; Paroxetine Mi; Paroxetine Mii; Paroxetine Mii Glucuronide; Paroxetine Mi Glucuronide; Putrescine; pitavastatin; pitavastatin-glucuronide; pravastatin; pravastatin glucuronide; Pyridoxamine; Pyridoxal; Pyridoxine; R406; Lactam N-Glucuronide Of R406; R529; Glucuronide R529.

Boundary reactions, extracellular space, both ways: R788 (Fostamatinib); Regorafenib; regorafenib-N-ß-glucuronide; Repaglinide; Repaglinide Acyl-Beta-D-Glucuronide; D-ribose; Riboflavin; L-Rhamnose; SKF 104557 (N-Despropyl Ropinirole); SKF 104557 Carbamyl Glucuronide; SKF 96990; SKF 96990 Glucuronide; Hydroxy Ropinirole; SKF 89124 Glucuronide; rosuvastatin; rosuvastatin-glucuronide; Salicin; Sb-611855 (Intermediate Of M3); Sb_Y (Intermediate Of M4); D-glucitol; SCH 488128; SCH 57871; SCH 57871 Glucuronide; selenate; selenite; D-serine; L-serine; Nw 1689 (N-Dealkylated Safinamide); Nw 1689 Acyl Glucuronide; Sulfathiazole; Sulfathiazole Glucuronide; Siroheme; simvastatin-acyl-glucuronide; 2-Sulfamoylacetylphenol; 2-Sulfamoylacetylphenol Glucuronide; simvastatin dihydroxy acid form; SN-38; SN38 glucuronide; sulfate; Spermidine; Sulfinpyrazone; Sulfinpyrazone Glucuronide; Sulfinpyrazone Sulfone; Sulfinpyrazone Sulfone Glucuronide; Sitagliptin; Sitagliptin M3 (Ether Glucuronide Conjugate Of A Hydroxylated Derivative); Sitagliptin M4 (N-Carbomyl Glucuronide Conjugate); Stachyose; Succinate; Sucrose; sulfoacetate; D-Tagaturonate; N-(2-Methyl-3-Chlorophenyl)-Anthranilic Acid; Taurine; taurocholate; taurochenodeoxycholate; Taurodeoxycholic acid; Troglitazone; Troglitazone Glucuronide; 5,6,7,8-Tetrahydrofolate; Thiamin; L-threonine; thiomethyl-sulphoxide-conjugate-acetaminophen; Thymidine; Tolfenamic Acid; Tolfenamic Acid 1A; Tolfenamic Acid 1B; Tolfenamic Acid 1X; Tolfenamic Acid 2; Tolfenamic Acid 2A; Tolfenamic Acid 3; Tolfenamic Acid 4; N-(2-Hydroxymethyl-3-Chlorophenyl)-Anthranilic Acid; N-(2-Hydroxymethyl-3-Chloro-4-Hydroxyphenyl)-Anthranilic Acid; N-(2-Formyl-3-Chlorophenyl) Anthranilic Acid; N-(2-Methyl-3- Chloro-4-Hydroxyphenyl)-Anthranilic Acid; Tolfenamic Acid M4A; N-(2-Methyl-3-Chloro-5-Hydroxyphenyl)-Anthranilic Acid; Tolfenamic Acid M5A; Tolfenamic Acid M5B; N-(2-Carboxy-3-Chlorophenyl)-Anthranilic Acid; N-(2-Methyl-3-Chloro-4-Metoxyphenyl)-Anthranilic Acid; Telmisartan; Telmisartan Glucuronide; trimethylamine; thiomethyl-conjugate-acetaminophen; Trimethylamine N-oxide; Tolcapone; Tolcapone N-Acetyl Amino Metabolite; Tolcapone N-Acetyl Amino Glucuronide; Tolcapone Amine Derivative; Tolcapone Amine Glucuronide; Tolcapone 3-Beta-D-Glucuronide; Tempol 1-O-Glucuronide And 4-O-Glucoside; Tempol 4-O-Glucoside; Tempol 4-O-Glucuronide; Tempol Hydroxylamine; Trehalose; L-tryptophan; thiomethyl-sulphoxide-acetaminophen-glucuronide; thiosulfate(2-); tetradecanoate (n-C14:0); L-tyrosine; uracil; Uridine; L-valine; Xanthine; aldehydo-D-xylose; Zinc.

Genes: BE29_RS04600, WP_000059111.1, BE29_RS04595, BE29_RS08200, BE29_RS11515, BE29_RS08240, WP_000126681.1, BE29_RS02515, BE29_RS03220, BE29_RS21610, BE29_RS18595, WP_001342100.1, BE29_RS17595, BE29_RS22355, BE29_RS23710, BE29_RS04040, BE29_RS12295, WP_001281259.1, BE29_RS04610, WP_000072067.1, BE29_RS08030, WP_000833618.1, WP_000918839.1, BE29_RS15190, BE29_RS20025, BE29_RS04590, BE29_RS07220, BE29_RS14080, BE29_RS06820, BE29_RS07515, BE29_RS06800, BE29_RS02190, BE29_RS09335, BE29_RS06835, BE29_RS06885, BE29_RS0126870, BE29_RS00730, BE29_RS05275, BE29_RS01845, BE29_RS06810, BE29_RS02940, BE29_RS15180, BE29_RS08035, BE29_RS10310, BE29_RS22085, BE29_RS07215, BE29_RS12825, BE29_RS05650, BE29_RS06750, BE29_RS06870, BE29_RS15195, BE29_RS23215, BE29_RS03215, BE29_RS15825, BE29_RS06865, BE29_RS06815, BE29_RS06895, BE29_RS02935, BE29_RS20210, BE29_RS06905, BE29_RS06825, BE29_RS01840, BE29_RS15200, BE29_RS06745, BE29_RS01835, BE29_RS06785, BE29_RS10580, BE29_RS01540, BE29_RS11560, BE29_RS05655, BE29_RS23690, BE29_RS0126070, BE29_RS23220, BE29_RS06880, BE29_RS06845, BE29_RS05280, BE29_RS06855, BE29_RS06795, BE29_RS06850, BE29_RS02930, BE29_RS07410, BE29_RS0124535, BE29_RS21600, BE29_RS06805, BE29_RS15185, BE29_RS06935, WP_000004432.1, BE29_RS06775, BE29_RS06540, BE29_RS06840, BE29_RS06790, BE29_RS06860, BE29_RS06780, BE29_RS23785, BE29_RS14430, BE29_RS10595, BE29_RS06830, BE29_RS07415, BE29_RS06890, BE29_RS11025, BE29_RS02920, WP_001031057.1, BE29_RS07495, BE29_RS02925, BE29_RS06900, BE29_RS10590, BE29_RS08025, WP_000437371.1, BE29_RS08080, BE29_RS11855, BE29_RS04585, WP_000239730.1, BE29_RS10770